Escherichia_15 (cgj-tang/MAMBO_MCMC_run): Reactions with no subsystem (part 3 of 3)
Organism: Escherichia coli MS 21-1
429 reactions and 302 genes.

276. 2C methyl D erythritol 2 4 cyclodiphosphate dehydratase
   NADH + H+ + 2-C-methyl-D-erythritol2-4-cyclodiphosphate => H2O + NAD + 1-Hydroxy-2-methyl-2-butenyl 4-diphosphate  (cytosol_0)
   Genes: fig|749527.3.peg.4721

277. rxn03185, EC 2.4.99.8
   CMP-N-acetylneuraminate + GD1a <=> CMP + H+ + GT1b  (cytosol_0)
   Genes: fig|749527.3.peg.1869

278. rxn02687, EC 1.1.1.379, 1.2.1.-
   NAD + (R)-Mandelate <=> NADH + H+ + Benzoylformate  (cytosol_0)
   Genes: fig|749527.3.peg.2077

279. 2-Aryl-2-methylmalonate carboxy-lyase, EC 4.1.1.76
   H+ + 2-Aryl-2-methylmalonate <=> CO2 + 2-Arylpropionate  (cytosol_0)
   Genes: fig|749527.3.peg.1701

280. ATP sedoheptulose 1 phosphotransferase, EC 2.7.1.3
   ATP + Volemulose <=> ADP + Sedoheptulose 1-phosphate  (cytosol_0)
   Genes: fig|749527.3.peg.2709

281. reduced riboflavin NAD oxidoreductase, EC 1.5.1.30, 1.5.1.41
   NADH + 2 H+ + Riboflavin <=> NAD + Reduced riboflavin  (cytosol_0)
   Genes: fig|749527.3.peg.4964

282. NAD kinase (dTTP), EC 2.7.1.23
   NAD + TTP <=> NADP + H+ + dTDP  (cytosol_0)
   Genes: fig|749527.3.peg.5390

283. methionyl aminopeptidase
   H2O + gly-pro-L => Glycine + L-Proline  (cytosol_0)
   Genes: (fig|749527.3.peg.3274) or (fig|749527.3.peg.890) or (fig|749527.3.peg.216) or (fig|749527.3.peg.2385) or ((fig|749527.3.peg.2972) or (fig|749527.3.peg.4404)) or (fig|749527.3.peg.4713) or ((fig|749527.3.peg.4404) or (fig|749527.3.peg.2972))

284. (S)-2-methylbutanoyl-CoA:oxygen 2,3-oxidoreductase, EC 1.3.99.2
   O2 + 2 2-Methylbutyryl-CoA <=> 2 H2O + 2 Tiglyl-CoA  (cytosol_0)
   Genes: fig|749527.3.peg.1028

285. FACOAL150(anteiso), EC 6.2.1.3
   ATP + CoA + fa4 => PPi + AMP + fa4coa  (cytosol_0)
   Genes: fig|749527.3.peg.3622

286. lactate oxidation, EC 1.1.2.3
   L-Lactate + Ubiquinone-8 => Pyruvate + Ubiquinol-8  (cytosol_0)
   Genes: fig|749527.3.peg.3819

287. (1-Hydroxycyclohexan-1-yl)acetyl-CoA cyclohexanone-lyase, EC 4.1.3.35
   (1-Hydroxycyclohexan-1-yl)acetyl-CoA <=> Acetyl-CoA + H+ + Cyclohexanone  (cytosol_0)
   Genes: fig|749527.3.peg.581

288. Spermidine acetyltransferase (N8), EC 2.3.1.57
   Acetyl-CoA + Spermidine => CoA + H+ + N8-Acetylspermidine  (cytosol_0)
   Genes: fig|749527.3.peg.4304

289. Acetyl-CoA:carbon-dioxide ligase (ADP-forming), EC 6.4.1.2
   Acetyl-CoA + Carboxybiotin-carboxyl-carrier protein => Malonyl-CoA + Holo-[carboxylase]  (cytosol_0)
   Genes: (fig|749527.3.peg.1656) and (fig|749527.3.peg.3156)

290. Malonyl-CoA:anthranilate N-malonyltransferase, EC 2.3.1.113
   Malonyl-CoA + Anthranilate <=> CoA + N-Malonylanthranilate  (cytosol_0)
   Genes: fig|749527.3.peg.3272

291. Malonyl-CoA:3,4-dichloroaniline N-malonyltransferase, EC 2.3.1.114
   Malonyl-CoA + 3,4-Dichloroaniline <=> CoA + N-(3,4-Dichlorophenyl)-malonamate  (cytosol_0)
   Genes: fig|749527.3.peg.3737

292. biotin-carboxyl-carrier-protein:carbon-dioxide ligase (ADP-forming), EC 6.3.4.14
   ATP + H2CO3 + Holo-[carboxylase] <=> ADP + Phosphate + H+ + Carboxybiotin-carboxyl-carrier protein  (cytosol_0)
   Genes: (fig|749527.3.peg.2710) and (fig|749527.3.peg.2171) and unknown gene and (fig|749527.3.peg.2172)

293. Acetyl-CoA:maltose O-acetyltransferase, EC 2.3.1.79
   Acetyl-CoA + Maltose => CoA + Acetyl-maltose  (cytosol_0)
   Genes: fig|749527.3.peg.737

294. Citramalyl-CoA hydro-lyase, EC 4.2.1.56
   Citramalyl-CoA <=> H2O + Itaconyl-CoA  (cytosol_0)
   Genes: fig|749527.3.peg.5262

295. isopentadecanoyl-Diacylglycerol kinase, EC 2.7.1.107
   ATP + 1,2-Diisopentadecanoyl-sn-glycerol <=> ADP + 1,2-diisopentadecanoyl-sn-glycerol 3-phosphate  (cytosol_0)
   Genes: fig|749527.3.peg.2897

296. isopentadecanoyl-phosphatidate cytidylyltransferase, EC 2.7.7.41
   CTP + 1,2-diisopentadecanoyl-sn-glycerol 3-phosphate <=> PPi + H+ + CDP-1,2-diisopentadecanoylglycerol  (cytosol_0)
   Genes: (fig|749527.3.peg.3787) or (fig|749527.3.peg.3282)

297. isopentadecanoyl-CDPdiacylglycerol-serine O-phosphatidyltransferase, EC 2.7.8.8
   L-Serine + CDP-1,2-diisopentadecanoylglycerol => CMP + 2 H+ + Diisopentadecanoylphosphatidylserine  (cytosol_0)
   Genes: fig|749527.3.peg.696

298. isopentadecanoyl-phosphatidylserine decarboxylase, EC 4.1.1.65
   2 H+ + Diisopentadecanoylphosphatidylserine <=> CO2 + Diisopentadecanoylphosphatidylethanolamine  (cytosol_0)
   Genes: fig|749527.3.peg.5086

299. LPS heptose kinase I (LPS core synthesis)
   ATP + heptosyl-heptosyl-kdo2-lipidA <=> ADP + 4 H+ + phospho-heptosyl-heptosyl-kdo2-lipidA  (cytosol_0)
   Genes: fig|749527.3.peg.3842

300. heptosyltransferase III (LPS core synthesis)
   ADP-L-glycero-D-manno-heptose + phospho-heptosyl-heptosyl-kdo2-lipidA <=> ADP + heptosyl-phospho-heptosyl-heptosyl-kdo2-lipidA  (cytosol_0)
   Genes: fig|749527.3.peg.3844

301. LPS heptose kinase II (LPS core synthesis)
   ATP + heptosyl-phospho-heptosyl-heptosyl-kdo2-lipidA <=> ADP + H+ + phospho-heptosyl-phospho-heptosyl-heptosyl-kdo2-lipidA  (cytosol_0)
   Genes: fig|749527.3.peg.3839

302. 3-deoxy-D-manno-octulosonic acid transferase III (LPS core biosynthesis)
   CMP-KDO + phospho-heptosyl-phospho-heptosyl-heptosyl-kdo2-lipidA => CMP + H+ + kdo-phospho-heptosyl-phospho-heptosyl-heptosyl-kdo2-lipidA  (cytosol_0)
   Genes: unknown gene

303. rhamnosyltransferase I (LPS core biosynthesis)
   4 H+ + dTDP-rhamnose + kdo-phospho-heptosyl-phospho-heptosyl-heptosyl-kdo2-lipidA => dTDP + inner core oligosaccharide lipid A  (cytosol_0)
   Genes: unknown gene

304. glucosyltransferase I (LPS core synthesis)
   UDP-glucose + inner core oligosaccharide lipid A <=> UDP + 4 H+ + glucosyl-inner core oligosaccharide lipid A  (cytosol_0)
   Genes: fig|749527.3.peg.3843

305. galactosyltransferase I (LPS core synthesis)
   UDP-glucose + glucosyl-inner core oligosaccharide lipid A => UDP + galactosyl-glucosyl-inner core oligosaccharide lipid A  (cytosol_0)
   Genes: unknown gene

306. glucosyltransferase II (LPS core synthesis)
   UDP-glucose + galactosyl-glucosyl-inner core oligosaccharide lipid A => UDP + glucosyl-galactosyl-glucosyl-inner core oligosaccharide lipid A  (cytosol_0)
   Genes: unknown gene

307. glucosyltransferase III (LPS core synthesis)
   UDP-glucose + glucosyl-galactosyl-glucosyl-inner core oligosaccharide lipid A <=> UDP + glucosyl-glucosyl-galactosyl-glucosyl-inner core oligosaccharide lipid A  (cytosol_0)
   Genes: fig|749527.3.peg.3838

308. heptosyltransferase IV (LPS core synthesis)
   ADP-L-glycero-D-manno-heptose + glucosyl-glucosyl-galactosyl-glucosyl-inner core oligosaccharide lipid A => ADP + core oligosaccharide lipid A  (cytosol_0)
   Genes: unknown gene

309. Biuret amidohydrolase, EC 3.5.1.84
   H2O + H+ + Biuret <=> CO2 + NH3 + Urea  (cytosol_0)
   Genes: fig|749527.3.peg.315

310. D ribose aldose ketose isomerase, EC 5.3.1.20
   D-Ribose <=> D-Ribulose  (cytosol_0)
   Genes: fig|749527.3.peg.4565

311. diacylglycerol kinase (n-C18:1), EC 2.7.1.107
   ATP + 1,2-Diacyl-sn-glycerol dioctadec-11-enoyl <=> ADP + 1,2-dioctadec-11-enoyl-sn-glycerol 3-phosphate  (cytosol_0)
   Genes: fig|749527.3.peg.2897

312. CDP-diacylglycerol synthetase (n-C18:1), EC 2.7.7.41
   CTP + 1,2-dioctadec-11-enoyl-sn-glycerol 3-phosphate <=> PPi + H+ + CDP-1,2-dioctadec-11-enoylglycerol  (cytosol_0)
   Genes: (fig|749527.3.peg.3787) or (fig|749527.3.peg.3282)

313. CDP-Diacylglycerol pyrophostatase (n-C18:1), EC 3.6.1.26
   H2O + CDP-1,2-dioctadec-11-enoylglycerol => CMP + H+ + 1,2-dioctadec-11-enoyl-sn-glycerol 3-phosphate  (cytosol_0)
   Genes: fig|749527.3.peg.3091

314. Phosphatidylserine syntase (n-C18:1), EC 2.7.8.8
   L-Serine + CDP-1,2-dioctadec-11-enoylglycerol => CMP + 2 H+ + phosphatidylserine dioctadec-11-enoyl  (cytosol_0)
   Genes: fig|749527.3.peg.696

315. Phosphatidylserine decarboxylase (n-C18:1), EC 4.1.1.65
   2 H+ + phosphatidylserine dioctadec-11-enoyl <=> CO2 + phosphatidylethanolamine dioctadec-11-enoyl  (cytosol_0)
   Genes: fig|749527.3.peg.5086

316. diacylglycerol kinase (n-C16:0), EC 2.7.1.107
   ATP + 1,2-Diacyl-sn-glycerol dihexadecanoyl <=> ADP + 1,2-dihexadecanoyl-sn-glycerol 3-phosphate  (cytosol_0)
   Genes: fig|749527.3.peg.2897

317. CDP-diacylglycerol synthetase (n-C16:0), EC 2.7.7.41
   CTP + 1,2-dihexadecanoyl-sn-glycerol 3-phosphate <=> PPi + H+ + CDP-1,2-dihexadecanoylglycerol  (cytosol_0)
   Genes: (fig|749527.3.peg.3787) or (fig|749527.3.peg.3282)

318. CDP-Diacylglycerol pyrophostatase (n-C16:0), EC 3.6.1.26
   H2O + CDP-1,2-dihexadecanoylglycerol => CMP + H+ + 1,2-dihexadecanoyl-sn-glycerol 3-phosphate  (cytosol_0)
   Genes: fig|749527.3.peg.3091

319. Phosphatidylserine syntase (n-C16:0), EC 2.7.8.8
   L-Serine + CDP-1,2-dihexadecanoylglycerol => CMP + 2 H+ + phosphatidylserine dihexadecanoyl  (cytosol_0)
   Genes: fig|749527.3.peg.696

320. Phosphatidylserine decarboxylase (n-C16:0), EC 4.1.1.65
   2 H+ + phosphatidylserine dihexadecanoyl <=> CO2 + phosphatidylethanolamine dihexadecanoyl  (cytosol_0)
   Genes: fig|749527.3.peg.5086

321. FMN-dependent monooxygenase (hexanesulfonate)
   O2 + FMNH2 + hexanesulfonate => H2O + FMN + H+ + Sulfite + hexanal  (cytosol_0)
   Genes: fig|749527.3.peg.2382

322. 14-methyl-trans-pentadec-2-enoyl-ACP:NAD+ oxidoreductase (A-specific), EC 1.3.1.0
   NADH + H+ + 14-methyl-trans-pentadec-2-enoyl-ACP => NAD + 14-methyl-pentadecanoyl-ACP  (cytosol_0)
   Genes: fig|749527.3.peg.406

323. N-Methyl-2-oxoglutaramate methylamidohydrolase, EC 3.5.1.36
   H2O + N-Methyl-2-oxoglutaramate <=> 2-Oxoglutarate + Methanamine  (cytosol_0)
   Genes: fig|749527.3.peg.4475

324. N-Methylhexanamide amidohydrolase, EC 3.5.1.39
   H2O + N-Methylhexanamide <=> Methanamine + Hexanoate  (cytosol_0)
   Genes: fig|749527.3.peg.5494

325. 4-amino-5-hydroxymethyl-2-methylpyrimidine synthetase
   H2O + AIR <=> 0.5 O2 + Phosphate + H+ + Glycolaldehyde + Toxopyrimidine  (cytosol_0)
   Genes: fig|749527.3.peg.3436

326. Undecaprenyl-diphospho-N-acetylmuramoyl-(N-acetylglucosamine)-, EC 6.3.1.2
   ATP + NH3 + Undecaprenyl-diphospho-N-acetylmuramoyl-(N-acetylglucosamine)-L-alanyl-D-glutamyl-L-lysyl-D-alanyl-D-alanine => ADP + Phosphate + H+ + Undecaprenyl-diphospho-N-acetylmuramoyl-(N-acetylglucosamine)-L-alanyl-D-glutaminyl-L-lysyl-D-alanyl-D-alanine  (cytosol_0)
   Genes: fig|749527.3.peg.1929

327. 10-methyl-trans-undec-2-enoyl-ACP:NAD+ oxidoreductase (A-specific), EC 1.3.1.0
   NADH + H+ + 10-methyl-trans-undec-2-enoyl-ACP => NAD + 10-methyl-undecanoyl-ACP  (cytosol_0)
   Genes: fig|749527.3.peg.406

328. 6-methyl-trans-hept-2-enoyl-ACP:NAD+ oxidoreductase (A-specific), EC 1.3.1.0
   NADH + H+ + 6-methyl-trans-hept-2-enoyl-ACP => NAD + 6-methyl-heptanoyl-ACP  (cytosol_0)
   Genes: fig|749527.3.peg.406

329. guanylate kinase (GMP:dATP)
   H+ + dATP + GMP <=> GDP + dADP  (cytosol_0)
   Genes: fig|749527.3.peg.3892

330. rxn03282, EC 1.1.1.1
   NAD + 5beta-Cholestane-3alpha,7alpha,26-triol <=> NADH + H+ + 3alpha,7alpha-Dihydroxy-5beta-cholestan-26-al  (cytosol_0)
   Genes: (fig|749527.3.peg.2030) or (fig|749527.3.peg.2332) or (fig|749527.3.peg.895) or (fig|749527.3.peg.3719) or (fig|749527.3.peg.2533) or (fig|749527.3.peg.3139)

331. RNA transcription
   => RNA transcription  (cytosol_0)
   Genes: (fig|749527.3.peg.3443) and (fig|749527.3.peg.3442) and unknown gene and (fig|749527.3.peg.324) and (fig|749527.3.peg.2238) and unknown gene and (fig|749527.3.peg.2815) and unknown genes and (fig|749527.3.peg.677) and (fig|749527.3.peg.5276) and unknown gene and (fig|749527.3.peg.1665)

332. 3-Phospho-D-erythronate hydro-lyase, EC 4.2.1.11
   3-Phospho-D-erythronate <=> H2O + Phosphoenol-4-deoxy-3-tetrulosonate  (cytosol_0)
   Genes: fig|749527.3.peg.1788

333. alpha-D-Hexose 1-phosphate 1,6-phosphomutase, EC 5.4.2.2
   alpha-D-Hexose 1-phosphate <=> alpha-D-Hexose 6-phosphate  (cytosol_0)
   Genes: fig|749527.3.peg.441

334. aminopeptidase, EC 3.4.13.18
   H2O + Ala-Leu => L-Alanine + L-Leucine  (cytosol_0)
   Genes: (fig|749527.3.peg.3274) or (fig|749527.3.peg.890) or (fig|749527.3.peg.216) or (fig|749527.3.peg.2385) or ((fig|749527.3.peg.4404) or (fig|749527.3.peg.2972)) or (fig|749527.3.peg.4713) or ((fig|749527.3.peg.4404) or (fig|749527.3.peg.2972))

335. 3',5'-Cyclic-nucleotide 5'-nucleotidohydrolase, EC 3.1.4.17
   H2O + 3',5'-Cyclic nucleotide <=> Nucleoside 5'-phosphate  (cytosol_0)
   Genes: fig|749527.3.peg.2276

336. Secondary_alcohol:NAD+ oxidoreductase, EC 1.1.1.1
   NAD + Secondary alcohol <=> NADH + H+ + Ketone  (cytosol_0)
   Genes: (fig|749527.3.peg.2332) or (fig|749527.3.peg.2030) or (fig|749527.3.peg.895) or (fig|749527.3.peg.3719) or (fig|749527.3.peg.3139) or (fig|749527.3.peg.2533)

337. FACOAL170(anteiso), EC 6.2.1.3
   ATP + CoA + fa12 => PPi + AMP + fa12coa  (cytosol_0)
   Genes: fig|749527.3.peg.3622

338. 2-octaprenyl-6-methoxyphenol hydroxylase
   O2 + 2-Octaprenyl-6-methoxyphenol => H2O + 2-Octaprenyl-6-methoxy-1,4-benzoquinone  (cytosol_0)
   Genes: fig|749527.3.peg.975

339. Protein biosynthesis
   => Protein biosynthesis  (cytosol_0)
   Genes: (fig|749527.3.peg.339) and (fig|749527.3.peg.2722) and (fig|749527.3.peg.340) and (fig|749527.3.peg.350) and (fig|749527.3.peg.3849) and (fig|749527.3.peg.3446) and (fig|749527.3.peg.346) and (fig|749527.3.peg.5381) and (fig|749527.3.peg.5275) and (fig|749527.3.peg.287) and (fig|749527.3.peg.316) and (fig|749527.3.peg.2830) and (fig|749527.3.peg.349) and (fig|749527.3.peg.5126) and (fig|749527.3.peg.3490) and ((fig|749527.3.peg.3070) or (fig|749527.3.peg.20)) and (fig|749527.3.peg.337) and (fig|749527.3.peg.4014) and (fig|749527.3.peg.4722) and (fig|749527.3.peg.348) and unknown gene and (fig|749527.3.peg.2388) and (fig|749527.3.peg.3487) and (fig|749527.3.peg.2434) and (fig|749527.3.peg.5384) and (fig|749527.3.peg.341) and (fig|749527.3.peg.3848) and (fig|749527.3.peg.3488) and (fig|749527.3.peg.334) and unknown gene and (fig|749527.3.peg.5491) and (fig|749527.3.peg.2137) and ((fig|749527.3.peg.994) or (fig|749527.3.peg.5050)) and (fig|749527.3.peg.330) and (fig|749527.3.peg.2241) and (fig|749527.3.peg.332) and (fig|749527.3.peg.345) and (fig|749527.3.peg.325) and (fig|749527.3.peg.347) and (fig|749527.3.peg.326) and (fig|749527.3.peg.3160) and (fig|749527.3.peg.1992) and (fig|749527.3.peg.335) and unknown gene and (fig|749527.3.peg.3485) and (fig|749527.3.peg.815) and (fig|749527.3.peg.344) and (fig|749527.3.peg.2723) and (fig|749527.3.peg.3444) and (fig|749527.3.peg.336) and unknown gene and (fig|749527.3.peg.3576) and (fig|749527.3.peg.3275) and (fig|749527.3.peg.338) and (fig|749527.3.peg.3445) and ((fig|749527.3.peg.21) or (fig|749527.3.peg.328)) and (fig|749527.3.peg.343) and (fig|749527.3.peg.2811) and (fig|749527.3.peg.4017) and (fig|749527.3.peg.4838) and (fig|749527.3.peg.1993) and (fig|749527.3.peg.331) and (fig|749527.3.peg.3334) and (fig|749527.3.peg.327) and (fig|749527.3.peg.5125) and (fig|749527.3.peg.2829) and (fig|749527.3.peg.888) and (fig|749527.3.peg.2639) and (fig|749527.3.peg.333) and (fig|749527.3.peg.342) and (fig|749527.3.peg.5123) and (fig|749527.3.peg.4967) and unknown gene and (fig|749527.3.peg.323) and (fig|749527.3.peg.3489) and (fig|749527.3.peg.804) and (fig|749527.3.peg.286)

340. ATP:anthranilate N-adenylyltransferase, EC 2.7.7.55
   ATP + Anthranilate <=> PPi + H+ + N-Adenylylanthranilate  (cytosol_0)
   Genes: fig|749527.3.peg.3273

341. isohexadecanoyl-Diacylglycerol kinase, EC 2.7.1.107
   ATP + 1,2-Diisohexadecanoyl-sn-glycerol <=> ADP + 1,2-diisohexadecanoyl-sn-glycerol 3-phosphate  (cytosol_0)
   Genes: fig|749527.3.peg.2897

342. isohexadecanoyl-phosphatidate cytidylyltransferase, EC 2.7.7.41
   CTP + 1,2-diisohexadecanoyl-sn-glycerol 3-phosphate <=> PPi + H+ + CDP-1,2-diisohexadecanoylglycerol  (cytosol_0)
   Genes: (fig|749527.3.peg.3282) or (fig|749527.3.peg.3787)

343. isohexadecanoyl-CDPdiacylglycerol-serine O-phosphatidyltransferase, EC 2.7.8.8
   L-Serine + CDP-1,2-diisohexadecanoylglycerol => CMP + 2 H+ + Diisohexadecanoylphosphatidylserine  (cytosol_0)
   Genes: fig|749527.3.peg.696

344. isohexadecanoyl-phosphatidylserine decarboxylase, EC 4.1.1.65
   2 H+ + Diisohexadecanoylphosphatidylserine <=> CO2 + Diisohexadecanoylphosphatidylethanolamine  (cytosol_0)
   Genes: fig|749527.3.peg.5086

345. Lysophospholipase L2 (2-acylglycerophosphoglycerol, n-C14:1), EC 3.1.1.5
   H2O + 2-Acyl-sn-glycero-3-phosphoglycerol tetradec-7-enoyl => H+ + Glycerophosphoglycerol + tetradecenoate  (cytosol_0)
   Genes: fig|749527.3.peg.4482

346. Adenosine 3 5 bisphosphate 3 phosphohydrolase, EC 3.1.3.7
   H2O + Adenosine 3-5-bisphosphate => Phosphate + AMP  (cytosol_0)
   Genes: fig|749527.3.peg.1249

347. FMNH2-dependent monooxygenase (butanesulfonate), EC 1.14.14.5
   O2 + FMNH2 + butanesulfonate => H2O + FMN + H+ + Sulfite + Butanal  (cytosol_0)
   Genes: fig|749527.3.peg.2382

348. UDPglucosamine 4-epimerase, EC 5.1.3.16
   UDP-glucosamine <=> UDP-galactosamine  (cytosol_0)
   Genes: fig|749527.3.peg.4324

349. 3-Phospho-D-glyceroyl phosphate phosphohydrolase, EC 3.6.1.7
   H2O + 1,3-Bisphospho-D-glycerate => Phosphate + H+ + 3-Phosphoglycerate  (cytosol_0)
   Genes: fig|749527.3.peg.2498

350. Arbutin 6-phosphate glucohydrolase, EC 3.2.1.86
   H2O + Arbutin-6P <=> D-glucose-6-phosphate + Quinol  (cytosol_0)
   Genes: (fig|749527.3.peg.4594) or (fig|749527.3.peg.981) or (fig|749527.3.peg.5327)

351. 6 phospho beta glucosidase
   H2O + Salicin-6P => D-glucose-6-phosphate + Saligenin  (cytosol_0)
   Genes: (fig|749527.3.peg.981) or (fig|749527.3.peg.4594) or (fig|749527.3.peg.5327)

352. 2-Acetolactate methylmutase, EC 5.4.99.3
   ALCTT <=> 2-Oxo-3-hydroxyisovalerate  (cytosol_0)
   Genes: fig|749527.3.peg.4533

353. ATP:erythritol 4-phosphotransferase, EC 2.7.1.27
   ATP + Phycite <=> ADP + D-Erythritol 4-phosphate  (cytosol_0)
   Genes: fig|749527.3.peg.3083

354. rxn04132
   H2O + 5-Hydroxyisourate => CO2 + H+ + (R)-Allantoin  (cytosol_0)
   Genes: unknown gene

355. ATP:viomycin O-phosphotransferase, EC 2.7.1.103
   ATP + Viomycin <=> ADP + H+ + O-Phosphoviomycin  (cytosol_0)
   Genes: fig|749527.3.peg.2897

356. anteisopentadecanoyl-Diacylglycerol kinase, EC 2.7.1.107
   ATP + 1,2-Dianteisopentadecanoyl-sn-glycerol <=> ADP + 1,2-dianteisopentadecanoyl-sn-glycerol 3-phosphate  (cytosol_0)
   Genes: fig|749527.3.peg.2897

357. anteisopentadecanoyl-phosphatidate cytidylyltransferase, EC 2.7.7.41
   CTP + 1,2-dianteisopentadecanoyl-sn-glycerol 3-phosphate <=> PPi + H+ + CDP-1,2-dianteisopentadecanoylglycerol  (cytosol_0)
   Genes: (fig|749527.3.peg.3282) or (fig|749527.3.peg.3787)

358. anteisopentadecanoyl-CDPdiacylglycerol-serine O-phosphatidyltransferase, EC 2.7.8.8
   L-Serine + CDP-1,2-dianteisopentadecanoylglycerol => CMP + 2 H+ + Dianteisopentadecanoylphosphatidylserine  (cytosol_0)
   Genes: fig|749527.3.peg.696

359. anteisopentadecanoyl-phosphatidylserine decarboxylase, EC 4.1.1.65
   2 H+ + Dianteisopentadecanoylphosphatidylserine <=> CO2 + Dianteisopentadecanoylphosphatidylethanolamine  (cytosol_0)
   Genes: fig|749527.3.peg.5086

360. Se-Adenosylselenohomocysteine hydrolase, EC 3.3.1.1
   H2O + Se-Adenosylselenohomocysteine <=> Adenosine + Selenohomocysteine  (cytosol_0)
   Genes: fig|749527.3.peg.4470

361. Lysophospholipase L2 (2-acylglycerophosphoethanolamine, n-C14:1), EC 3.1.1.5
   H2O + 2-Acyl-sn-glycero-3-phosphoethanolamine tetradec-7-enoyl => H+ + Glycerophosphoethanolamine + tetradecenoate  (cytosol_0)
   Genes: fig|749527.3.peg.4482

362. NAD+:peptide-diphthamide N-(ADP-D-ribosyl)transferase, EC 2.4.2.36
   NAD + Diphthamide <=> H+ + Nicotinamide + EF-2 N-(ADP-D-ribosyl)diphthamide  (cytosol_0)
   Genes: fig|749527.3.peg.3963

363. methanol hydrogen peroxide oxidoreductase, EC 1.11.1.21, 1.11.1.6, 1.11.1.7
   H2O2 + Methanol <=> 2 H2O + Formaldehyde  (cytosol_0)
   Genes: ((fig|749527.3.peg.3471) or (fig|749527.3.peg.3062)) or (fig|749527.3.peg.3062)

364. formaldehyde:NAD+ oxidoreductase (mycothiol-formylating), EC 1.2.1.-, 1.2.1.66
   NAD + Formaldehyde + Mycothiol <=> NADH + H+ + S-Formylmycothiol  (cytosol_0)
   Genes: fig|749527.3.peg.2077

365. 2 dehydropantoate formaldehyde lyase 3 methyl 2 oxobutanoate forming, EC 2.1.2.11, 4.1.2.12
   2-Dehydropantoate <=> Formaldehyde + 3-Methyl-2-oxobutanoate  (cytosol_0)
   Genes: fig|749527.3.peg.3422

366. ATP:protein-L-histidine N(pi)-phosphotransferase, EC 2.7.13.1
   ATP + Protein histidine <=> ADP + H+ + Protein N-pros-phosphohistidine  (cytosol_0)
   Genes: (fig|749527.3.peg.909) or (fig|749527.3.peg.2761) or (fig|749527.3.peg.1822)

367. FACOAL140(ISO), EC 6.2.1.3
   ATP + CoA + fa1 => PPi + AMP + fa1coa  (cytosol_0)
   Genes: fig|749527.3.peg.3622

368. Dimethylallyl-diphosphate:aspulvinone-E dimethylallyltransferase, EC 2.5.1.35
   2 DMAPP + Aspulvinone E <=> 2 PPi + 2 H+ + Aspulvinone H  (cytosol_0)
   Genes: fig|749527.3.peg.2895

369. rxn06750, EC 2.4.99.8
   CMP-N-acetylneuraminate + GM2 <=> CMP + H+ + GD2  (cytosol_0)
   Genes: fig|749527.3.peg.1869

370. ATP:cellobiose 6-phosphotransferase, EC 2.7.1.85
   ATP + CELB <=> ADP + H+ + cellobiose 6-phoshate  (cytosol_0)
   Genes: fig|749527.3.peg.3353

371. 6 phospho beta D glucosyl 1 4 D glucose 6 phosphoglucohydrolase, EC 3.2.1.86
   H2O + cellobiose 6-phoshate => D-Glucose + D-glucose-6-phosphate  (cytosol_0)
   Genes: ((fig|749527.3.peg.981) or (fig|749527.3.peg.4594) or (fig|749527.3.peg.5327)) or ((fig|749527.3.peg.4594) or (fig|749527.3.peg.981) or (fig|749527.3.peg.5327))

372. rxn11599, EC 3.5.2.6
   H+ + Benzylpenicilloic acid <=> H2O + Penicillin G  (cytosol_0)
   Genes: (fig|749527.3.peg.5078) or (fig|749527.3.peg.4068)

373. FMNH2-dependent monooxygenase (ethanesulfonate)
   O2 + FMNH2 + ethanesulfonate => H2O + FMN + H+ + Acetaldehyde + Sulfite  (cytosol_0)
   Genes: fig|749527.3.peg.2382

374. PPTT, EC 2.5.1.-, 2.5.1.33
   Isopentenyldiphosphate + pendp => PPi + H+ + all-trans-Hexaprenyl diphosphate  (cytosol_0)
   Genes: fig|749527.3.peg.2831

375. trans-hexaprenyltranstransferase, EC 2.5.1.-, 2.5.1.30
   Isopentenyldiphosphate + all-trans-Hexaprenyl diphosphate => PPi + H+ + all-trans-Heptaprenyl diphosphate  (cytosol_0)
   Genes: fig|749527.3.peg.2831

376. rxn12008, EC 2.5.1.-
   Isopentenyldiphosphate + all-trans-Heptaprenyl diphosphate => PPi + H+ + Farnesylfarnesylgeraniol  (cytosol_0)
   Genes: fig|749527.3.peg.2831

377. 4-methyl-trans-pent-2-enoyl-ACP:NAD+ oxidoreductase (A-specific), EC 1.3.1.0
   NADH + H+ + 4-methyl-trans-pent-2-enoyl-ACP => NAD + 4-methyl-pentanoyl-ACP  (cytosol_0)
   Genes: fig|749527.3.peg.406

378. 12-methyl-trans-tridec-2-enoyl-ACP:NAD+ oxidoreductase (A-specific), EC 1.3.1.0
   NADH + H+ + 12-methyl-trans-tridec-2-enoyl-ACP => NAD + 12-methyl-tridecanoyl-ACP  (cytosol_0)
   Genes: fig|749527.3.peg.406

379. [Protein]-L-serine epimerase, EC 5.1.1.16
   Protein serine <=> [Protein]-D-serine  (cytosol_0)
   Genes: fig|749527.3.peg.1952

380. ADP:D-ribose-5-phosphate adenylyltransferase, EC 2.7.7.35
   ADP + ribose-5-phosphate <=> Phosphate + ADPribose  (cytosol_0)
   Genes: fig|749527.3.peg.1051

381. FACOAL170(ISO), EC 6.2.1.3
   ATP + CoA + fa11 => PPi + AMP + fa11coa  (cytosol_0)
   Genes: fig|749527.3.peg.3622

382. cyclic 2,3-diphosphoglycerate synthase, EC 4.6.1.-
   ATP + DPG <=> ADP + Phosphate + H+ + cDPG  (cytosol_0)
   Genes: fig|749527.3.peg.5366

383. CMP N acetylneuraminate alpha N acetylneuraminyl 2 3 beta D galactoside alpha 2 8 N acetylneuraminyltransferase, EC 2.4.99.8
   CMP-N-acetylneuraminate + alpha-N-Acetylneuraminyl-2,3-beta-D-galactosyl-R <=> CMP + H+ + alpha-N-Acetylneuraminyl-2,8-alpha-N-acetylneuraminyl-2,3-beta-D- galactosyl-R  (cytosol_0)
   Genes: fig|749527.3.peg.1869

384. Lysophospholipase L1 (2-acylglycerophosphoethanolamine, n-C18:0) (periplasm), EC 3.1.1.5
   H2O + H+ + L-2-Lysophosphatidylethanolamine => Glycerophosphoethanolamine + ocdca  (cytosol_0)
   Genes: fig|749527.3.peg.4482

385. S-Methyl-3-phospho-1-thio-D-glycerate phosphohydrolase, EC 3.1.3.14
   H2O + S-Methyl-3-phospho-1-thio-D-glycerate <=> Phosphate + H+ + S-Methyl-1-thio-D-glycerate  (cytosol_0)
   Genes: fig|749527.3.peg.2136

386. Lysolecithin 2,3-acylmutase, EC 5.4.1.1
   3-Lysolecithin <=> 2-Lysolecithin  (cytosol_0)
   Genes: fig|749527.3.peg.2820

387. FACOAL150(ISO), EC 6.2.1.3
   ATP + CoA + fa3 => PPi + AMP + fa3coa  (cytosol_0)
   Genes: fig|749527.3.peg.3622

388. 3-Hydroxy-2-methylpropanoate:NAD+ oxidoreductase, EC 1.1.1.31
   NAD + 3-Hydroxyisobutyrate <=> NADH + H+ + 3-Oxo-2-methylpropanoate  (cytosol_0)
   Genes: (fig|749527.3.peg.4447) or (fig|749527.3.peg.1683)

389. Dihydrolipoamide:NAD+ oxidoreductase, EC 1.8.1.4
   NAD + Dihydrolipoamide <=> NADH + H+ + Lipoamide  (cytosol_0)
   Genes: (fig|749527.3.peg.3221) or (fig|749527.3.peg.3221) or (fig|749527.3.peg.9)

390. UDPgalactose D galactosyl 1 4 beta D glucosyl R beta 1 3 galactosyltransferase, EC 2.4.1.179
   UDP-galactose + D-Galactosyl-1,4-beta-D-glucosyl-R <=> UDP + D-Galactosyl-1,3-beta-D-galactosyl-1,4-beta-D-glucosyl-R  (cytosol_0)
   Genes: fig|749527.3.peg.3289

391. Lysophospholipase L2 (2-acylglycerophosphotidate, n-C14:1), EC 3.1.1.5
   H2O + 2-tetradec-7-enoyl-sn-glycerol 3-phosphate => 2 H+ + Glycerol-3-phosphate + tetradecenoate  (cytosol_0)
   Genes: fig|749527.3.peg.4482

392. diacylglycerol kinase (n-C12:0), EC 2.7.1.107
   ATP + 1,2-Diacyl-sn-glycerol didodecanoyl <=> ADP + 1,2-didodecanoyl-sn-glycerol 3-phosphate  (cytosol_0)
   Genes: fig|749527.3.peg.2897

393. CDP-diacylglycerol synthetase (n-C12:0), EC 2.7.7.41
   CTP + 1,2-didodecanoyl-sn-glycerol 3-phosphate <=> PPi + H+ + CDP-1,2-didodecanoylglycerol  (cytosol_0)
   Genes: (fig|749527.3.peg.3282) or (fig|749527.3.peg.3787)

394. Phosphatidylserine syntase (n-C12:0), EC 2.7.8.8
   L-Serine + CDP-1,2-didodecanoylglycerol => CMP + 2 H+ + phosphatidylserine didodecanoyl  (cytosol_0)
   Genes: fig|749527.3.peg.696

395. Phosphatidylserine decarboxylase (n-C12:0), EC 4.1.1.65
   2 H+ + phosphatidylserine didodecanoyl <=> CO2 + phosphatidylethanolamine didodecanoyl  (cytosol_0)
   Genes: fig|749527.3.peg.5086

396. CDP-Diacylglycerol pyrophostatase (n-C12:0), EC 3.6.1.26
   H2O + CDP-1,2-didodecanoylglycerol => CMP + H+ + 1,2-didodecanoyl-sn-glycerol 3-phosphate  (cytosol_0)
   Genes: fig|749527.3.peg.3091

397. Aminoacyl-tRNA aminoacylhydrolase, EC 3.1.1.29
   H2O + N-Substituted aminoacyl-tRNA <=> H+ + tRNA + N-Substituted amino acid  (cytosol_0)
   Genes: fig|749527.3.peg.4486

398. FMNH2-dependent monooxygenase, EC 1.14.14.5
   O2 + FMNH2 + Isethionate => H2O + FMN + H+ + Sulfite + Glycolaldehyde  (cytosol_0)
   Genes: fig|749527.3.peg.2382

399. 8-methyl-trans-non-2-enoyl-ACP:NAD+ oxidoreductase (A-specific), EC 1.3.1.0
   NADH + H+ + 8-methyl-trans-non-2-enoyl-ACP => NAD + 8-methyl-nonanoyl-ACP  (cytosol_0)
   Genes: fig|749527.3.peg.406

400. Undecaprenyl-diphospho-N-acetylmuramoyl-(N-acetylglucosamine)-, EC 6.3.1.2
   ATP + NH3 + Undecaprenyl-diphospho-N-acetylmuramoyl--N-acetylglucosamine-L-ala-D-glu-meso-2-6-diaminopimeloyl-D-ala-D-ala => ADP + Phosphate + H+ + Undecaprenyl-diphospho-N-acetylmuramoyl-(N-acetylglucosamine)-L-alanyl-D-glutaminyl-meso-2,6-diaminopimeloyl-D-alanyl-D-alanine  (cytosol_0)
   Genes: fig|749527.3.peg.1929

401. adenylate kinase (Inorganic triphosphate)
   AMP + Triphosphate <=> ADP + PPi  (cytosol_0)
   Genes: fig|749527.3.peg.717

402. rxn04133
   H2O + 5-Hydroxyisourate => CO2 + H+ + Allantoin  (cytosol_0)
   Genes: unknown gene

403. Allantoin amidohydrolase, EC 3.5.2.5
   H2O + Allantoin <=> Allantoate  (cytosol_0)
   Genes: fig|749527.3.peg.4981

404. 2-Aminobut-2-enoate aminohydrolase (spontaneous), EC 4.4.1.1, 4.4.1.11, 4.4.1.2
   H2O + 2-Aminobut-2-enoate <=> NH3 + 2-Oxobutyrate  (cytosol_0)
   Genes: fig|749527.3.peg.857

405. 11-Deoxycorticosterone ketol-isomerase, EC 5.3.1.21
   DOC <=> 20-Hydroxy-3-oxopregn-4-en-21-al  (cytosol_0)
   Genes: fig|749527.3.peg.1203

406. Acetamide amidohydrolase, EC 3.5.1.4
   H2O + Acetamide => NH3 + Acetate  (cytosol_0)
   Genes: fig|749527.3.peg.1026

407. ATP:D-arabinose 5-phosphotransferase, EC 2.7.1.54
   ATP + D-Arabinose <=> ADP + H+ + D-Arabinose5-phosphate  (cytosol_0)
   Genes: (fig|749527.3.peg.5264) or (fig|749527.3.peg.4461)

408. protein dithiol NADP oxidoreductase, EC 1.8.1.8
   NADP + Protein dithiol <=> NADPH + H+ + Protein disulfide  (cytosol_0)
   Genes: fig|749527.3.peg.5061

409. Cystathionine L-homocysteine-lyase (deaminating), EC 4.4.1.8
   H2O + Cystathionine => NH3 + Pyruvate + Homocysteine  (cytosol_0)
   Genes: (fig|749527.3.peg.653) or (fig|749527.3.peg.1639) or (fig|749527.3.peg.1644)

410. trans-Octodec-2-enoyl-ACP:NAD+ oxidoreductase (A-specific), EC 1.3.1.0
   NADH + H+ + trans-Octodec-2-enoyl-ACP => NAD + Octodecanoyl-ACP  (cytosol_0)
   Genes: fig|749527.3.peg.406

411. 2-Methylpropanoyl-CoA:oxygen 2,3-oxidoreductase, EC 1.3.99.2
   O2 + 2 Isobutyryl-CoA => 2 H2O + 2 Methacrylyl-CoA  (cytosol_0)
   Genes: fig|749527.3.peg.1028

412. isotetradecanoyl-Diacylglycerol kinase, EC 2.7.1.107
   ATP + 1,2-Diisotetradecanoyl-sn-glycerol <=> ADP + 1,2-diisotetradecanoyl-sn-glycerol 3-phosphate  (cytosol_0)
   Genes: fig|749527.3.peg.2897

413. isotetradecanoyl-phosphatidate cytidylyltransferase, EC 2.7.7.41
   CTP + 1,2-diisotetradecanoyl-sn-glycerol 3-phosphate <=> PPi + H+ + CDP-1,2-diisotetradecanoylglycerol  (cytosol_0)
   Genes: (fig|749527.3.peg.3282) or (fig|749527.3.peg.3787)

414. isotetradecanoyl-CDPdiacylglycerol-serine O-phosphatidyltransferase, EC 2.7.8.8
   L-Serine + CDP-1,2-diisotetradecanoylglycerol => CMP + 2 H+ + Diisotetradecanoylphosphatidylserine  (cytosol_0)
   Genes: fig|749527.3.peg.696

415. isotetradecanoyl-phosphatidylserine decarboxylase, EC 4.1.1.65
   2 H+ + Diisotetradecanoylphosphatidylserine <=> CO2 + Diisotetradecanoylphosphatidylethanolamine  (cytosol_0)
   Genes: fig|749527.3.peg.5086

416. rxn06759, EC 2.4.99.8
   CMP-N-acetylneuraminate + GM1 <=> CMP + H+ + GD1b  (cytosol_0)
   Genes: fig|749527.3.peg.1869

417. crotonobetainyl-CoA: carnitine CoA transferase
   crotonobetaine + Carnitinyl-CoA => Carnitine + crotonobetainyl-CoA  (cytosol_0)
   Genes: fig|749527.3.peg.4032

418. S-Alkyl-L-cysteine S-oxide alkyl-sulfenate-lyase, EC 4.4.1.4
   S-Alkyl-L-cysteine S-oxide <=> Dehydroalanine + Alkyl sulfenate  (cytosol_0)
   Genes: (fig|749527.3.peg.653) or (fig|749527.3.peg.1639) or (fig|749527.3.peg.1644)

419. diacylglycerol kinase (n-C14:0), EC 2.7.1.107
   ATP + 1,2-Diacyl-sn-glycerol ditetradecanoyl <=> ADP + 1,2-ditetradecanoyl-sn-glycerol 3-phosphate  (cytosol_0)
   Genes: fig|749527.3.peg.2897

420. CDP-diacylglycerol synthetase (n-C14:0), EC 2.7.7.41
   CTP + 1,2-ditetradecanoyl-sn-glycerol 3-phosphate <=> PPi + H+ + CDP-1,2-ditetradecanoylglycerol  (cytosol_0)
   Genes: (fig|749527.3.peg.3787) or (fig|749527.3.peg.3282)

421. Phosphatidylserine syntase (n-C14:0), EC 2.7.8.8
   L-Serine + CDP-1,2-ditetradecanoylglycerol => CMP + 2 H+ + phosphatidylserine ditetradecanoyl  (cytosol_0)
   Genes: fig|749527.3.peg.696

422. Phosphatidylserine decarboxylase (n-C14:0), EC 4.1.1.65
   2 H+ + phosphatidylserine ditetradecanoyl <=> CO2 + phosphatidylethanolamine ditetradecanoyl  (cytosol_0)
   Genes: fig|749527.3.peg.5086

423. CDP-Diacylglycerol pyrophostatase (n-C14:0), EC 3.6.1.26
   H2O + CDP-1,2-ditetradecanoylglycerol => CMP + H+ + 1,2-ditetradecanoyl-sn-glycerol 3-phosphate  (cytosol_0)
   Genes: fig|749527.3.peg.3091

424. 4-(phosphonooxy)threonine:NAD oxidoreductase, EC 1.1.1.262
   NAD + 4-(Phosphonooxy)-threonine <=> NADH + CO2 + 3-Amino-2-oxopropyl phosphate  (cytosol_0)
   Genes: fig|749527.3.peg.4052

425. diacylglycerol kinase (n-C16:1), EC 2.7.1.107
   ATP + 1,2-Diacyl-sn-glycerol dihexadec-9-enoyl <=> ADP + 1,2-dihexadec-9-enoyl-sn-glycerol 3-phosphate  (cytosol_0)
   Genes: fig|749527.3.peg.2897

426. CDP-diacylglycerol synthetase (n-C16:1), EC 2.7.7.41
   CTP + 1,2-dihexadec-9-enoyl-sn-glycerol 3-phosphate <=> PPi + H+ + CDP-1,2-dihexadec-9-enoylglycerol  (cytosol_0)
   Genes: (fig|749527.3.peg.3787) or (fig|749527.3.peg.3282)

427. Phosphatidylserine syntase (n-C16:1), EC 2.7.8.8
   L-Serine + CDP-1,2-dihexadec-9-enoylglycerol => CMP + 2 H+ + phosphatidylserine dihexadec-9-enoyl  (cytosol_0)
   Genes: fig|749527.3.peg.696

428. Phosphatidylserine decarboxylase (n-C16:1), EC 4.1.1.65
   2 H+ + phosphatidylserine dihexadec-9-enoyl <=> CO2 + phosphatidylethanolamine dihexadec-9enoyl  (cytosol_0)
   Genes: fig|749527.3.peg.5086

429. CDP-Diacylglycerol pyrophostatase (n-C16:1), EC 3.6.1.26
   H2O + CDP-1,2-dihexadec-9-enoylglycerol => CMP + H+ + 1,2-dihexadec-9-enoyl-sn-glycerol 3-phosphate  (cytosol_0)
   Genes: fig|749527.3.peg.3091